Ether lipid metabolism - Xanthomonas campestris pv. raphani
KEGG pathway xcp00565
Organism: Xanthomonas campestris pv. raphani (Prokaryotes > Bacteria > other Gammaproteobacteria > Xanthomonas)
Projected from a reference pathway through KEGG orthologs, so not all of it need apply to this organism.
Class: Metabolism > Lipid metabolism

## Reactions
O-1-Alk-1-enyl-2-acyl-sn-glycero-3-phosphoethanolamine => 1-(1-Alkenyl)-sn-glycero-3-phosphoethanolamine. O-1-Alk-1-enyl-2-acyl-sn-glycero-3-phosphoethanolamine + H2O <=> 1-(1-Alkenyl)-sn-glycero-3-phosphoethanolamine + Carboxylate (R07379, EC 3.1.1.4). Catalysed by phospholipase A1/A2: XCR_1692.
O-1-Alk-1-enyl-2-acyl-sn-glycero-3-phosphoethanolamine => 1-Alkenyl-2-acylglycerol. O-1-Alk-1-enyl-2-acyl-sn-glycero-3-phosphoethanolamine + H2O <=> 1-Alkenyl-2-acylglycerol + Ethanolamine phosphate (R07381, EC 3.1.4.3). Catalysed by phospholipase C: XCR_1142, XCR_3364.
1-Radyl-2-acyl-sn-glycero-3-phosphocholine => 1-Organyl-2-lyso-sn-glycero-3-phosphocholine. 1-Radyl-2-acyl-sn-glycero-3-phosphocholine + H2O <=> 1-Organyl-2-lyso-sn-glycero-3-phosphocholine + Carboxylate (R07387, EC 3.1.1.4). Catalysed by phospholipase A1/A2: XCR_1692.
